Cardiolipin Biosynthesis CL(18:1(9Z)/18:2(9Z,12Z)/22:6(4Z,7Z,10Z,13Z,16Z,19Z)/18:2(9Z,12Z)) (SMP0094598, PW095619)

Organism: Rattus norvegicus
Category: Metabolic

Reactions:
1. NADH + Dihydroxyacetone phosphate + Hydrogen Ion => NAD + Glycerol 3-phosphate; catalyst: Glycerol-3-phosphate dehydrogenase [NAD(+)], cytoplasmic (Gpd1l)
2. Oleoyl-CoA + Glycerol 3-phosphate => Coenzyme A + LPA(18:1(9Z)/0:0); catalyst: Glycerol-3-phosphate acyltransferase 2, mitochondrial (Gpat2)
3. Linoleoyl-CoA + LPA(18:1(9Z)/0:0) => Coenzyme A + PA(18:1(9Z)/18:2(9Z,12Z)); catalyst: 1-acylglycerol-3-phosphate O-acyltransferase 1
4. Transport: PA(18:1(9Z)/18:2(9Z,12Z)) [Mitochondrial Outer Membrane] => PA(18:1(9Z)/18:2(9Z,12Z)) [Mitochondrial Inner Membrane]
5. Cytidine triphosphate + PA(18:1(9Z)/18:2(9Z,12Z)) => CDP-DG(18:1(9Z)/18:2(9Z,12Z)) + Pyrophosphate; catalyst: Phosphatidate cytidylyltransferase (Cds2); EC 2.7.7.41
6. CDP-DG(18:1(9Z)/18:2(9Z,12Z)) + Glycerol 3-phosphate => Cytidine monophosphate + PGP(18:1(9Z)/18:2(9Z,12Z)); catalyst: CDP-diacylglycerol--glycerol-3-phosphate 3-phosphatidyltransferase (Pgs1); EC 2.7.8.5
7. Water + PGP(18:1(9Z)/18:2(9Z,12Z)) => PG(18:1(9Z)/18:2(9Z,12Z)) + Phosphate; catalyst: Phosphatidylglycerophosphatase and protein-tyrosine phosphatase 1 (Ptpmt1)
8. PG(18:1(9Z)/18:2(9Z,12Z)) + CDP-DG(22:6(4Z,7Z,10Z,13Z,16Z,19Z)/18:2(9Z,12Z)) => Cytidine monophosphate + CL(18:1(9Z)/18:2(9Z,12Z)/22:6(4Z,7Z,10Z,13Z,16Z,19Z)/18:2(9Z,12Z)); catalyst: Cardiolipin synthase (CMP-forming) (Crls1)

Linked pathways:
Glycolysis via Dihydroxyacetone phosphate

Proteins:
Phosphatidate cytidylyltransferase (Cds2, G3V8W2); Phosphatidylglycerophosphatase and protein-tyrosine phosphatase 1 (Ptpmt1, G3V7B6); CDP-diacylglycerol--glycerol-3-phosphate 3-phosphatidyltransferase (Pgs1, D4A5W8); Cardiolipin synthase (CMP-forming) (Crls1, Q5U2V5); Glycerol-3-phosphate dehydrogenase [NAD(+)] (Gpd1l, D3ZAP9); Glycerol-3-phosphate acyltransferase 2, mitochondrial (Gpat2, D3ZI76); 1-acylglycerol-3-phosphate O-acyltransferase 1

Metabolites:
CDP-DG(18:1(9Z)/18:2(9Z,12Z)); CDP-DG(22:6(4Z,7Z,10Z,13Z,16Z,19Z)/18:2(9Z,12Z)); CL(18:1(9Z)/18:2(9Z,12Z)/22:6(4Z,7Z,10Z,13Z,16Z,19Z)/18:2(9Z,12Z)); Coenzyme A; Cytidine monophosphate; Cytidine triphosphate; Dihydroxyacetone phosphate; Glycerol 3-phosphate; Hydrogen Ion; LPA(18:1(9Z)/0:0); Linoleoyl-CoA; NAD; NADH; Oleoyl-CoA; PA(18:1(9Z)/18:2(9Z,12Z)); PG(18:1(9Z)/18:2(9Z,12Z)); PGP(18:1(9Z)/18:2(9Z,12Z)); Phosphate; Pyrophosphate; Water

Description:
Cardiolipin (CL) is an important component of the inner mitochondrial membrane where it constitutes about 20% of the total lipid composition. It is essential for the optimal function of numerous enzymes that are involved in mitochondrial energy metabolism (Wikipedia). Cardiolipin biosynthesis occurs mainly in the mitochondria, but there also exists an alternative synthesis route for CDP-diacylglycerol that takes place in the endoplasmic reticulum. This second route may supplement this pathway. All membrane-localized enzymes are coloured dark green in the image. First, dihydroxyacetone phosphate (or glycerone phosphate) from glycolysis is used by the cytosolic enzyme glycerol-3-phosphate dehydrogenase [NAD(+)] to synthesize sn-glycerol 3-phosphate. Second, the mitochondrial outer membrane enzyme glycerol-3-phosphate acyltransferase esterifies an acyl-group to the sn-1 position of sn-glycerol 3-phosphate to form 1-acyl-sn-glycerol 3-phosphate (lysophosphatidic acid or LPA). Third, the enzyme 1-acyl-sn-glycerol-3-phosphate acyltransferase converts LPA into phosphatidic acid (PA or 1,2-diacyl-sn-glycerol 3-phosphate) by esterifying an acyl-group to the sn-2 position of the glycerol backbone. PA is then transferred to the inner mitochondrial membrane to continue cardiolipin synthesis. Fourth, magnesium-dependent phosphatidate cytidylyltransferase catalyzes the conversion of PA into CDP-diacylglycerol. Fifth, CDP-diacylglycerol--glycerol-3-phosphate 3-phosphatidyltransferase synthesizes phosphatidylglycerophosphate (PGP). Sixth, phosphatidylglycerophosphatase and protein-tyrosine phosphatase dephosphorylates PGP to form phosphatidylglycerol (PG). Last, cardiolipin synthase catalyzes the synthesis of cardiolipin by transferring a phosphatidyl group from a second CDP-diacylglycerol to PG. It requires a divalent metal cation cofactor.